One subsystem of GCA_000024945.1 (dienerlab/2026_strain_course), a genome-scale metabolic model of an organism or community that the file does not name: 27 reactions and 4 genes.

1. Glycerol:NAD+ oxidoreductase, EC 1.1.1.21
   NAD + Glycerol ⇌ H+ + NADH + D-Glyceraldehyde  (cytosol)
   Genes: CP001820_1_1644 or CP001820_1_1774 or CP001820_1_180

2. Glycerol:NADP+ oxidoreductase, EC 1.1.1.21
   NADP + Glycerol ⇌ H+ + NADPH + D-Glyceraldehyde  (cytosol)
   Genes: CP001820_1_1644 or CP001820_1_1647 or CP001820_1_1774 or CP001820_1_180

3. Xylitol:NADP+ oxidoreductase, EC 1.1.1.21
   NADP + Xylitol ⇌ H+ + NADPH + Xylose  (cytosol)
   Genes: CP001820_1_1644 or CP001820_1_1647 or CP001820_1_180

4. L-Arabitol:NAD+ 1-oxidoreductase, EC 1.1.1.21
   NAD + L-Lyxitol ⇌ H+ + NADH + L-Arabinose  (cytosol)
   Genes: CP001820_1_1644 or CP001820_1_1647 or CP001820_1_180

5. L-Arabitol:NADP+ 1-oxidoreductase, EC 1.1.1.21
   NADP + L-Lyxitol ⇌ H+ + NADPH + L-Arabinose  (cytosol)
   Genes: CP001820_1_1644 or CP001820_1_1647 or CP001820_1_180

6. D-Glucitol:NADP+ 1-oxidoreductase, EC 1.1.1.21
   NADP + Sorbitol ⇌ H+ + NADPH + D-Glucose  (cytosol)
   Genes: CP001820_1_1644 or CP001820_1_1647 or CP001820_1_180

7. Propane-1,2-diol:NAD+ 1-oxidoreductase, EC 1.1.1.21
   NADP + 1,2-Propanediol ⇌ H+ + NADPH + Lactaldehyde  (cytosol)
   Genes: CP001820_1_1644 or CP001820_1_1647 or CP001820_1_180

8. Lactaldehyde:NAD+ 1-oxidoreductase, EC 1.1.1.21
   NAD + Lactaldehyde ⇌ H+ + NADH + 2-Oxopropanal  (cytosol)
   Genes: CP001820_1_1644 or CP001820_1_1647 or CP001820_1_180

9. (R)-Lactaldehyde:NAD+ oxidoreductase, EC 1.1.1.21
   NAD + D-Lactaldehyde ⇌ H+ + NADH + 2-Oxopropanal  (cytosol)
   Genes: CP001820_1_1644 or CP001820_1_1647 or CP001820_1_180

10. aldose reductase (methylglyoxal), EC 1.1.1.21
   H+ + NADPH + 2-Oxopropanal ⇌ NADP + Acetol  (cytosol)
   Genes: CP001820_1_1644 or CP001820_1_1647 or CP001820_1_180

11. Lactaldehyde:NAD+ 1-oxidoreductase, EC 1.1.1.21
   NAD + L-Lactaldehyde ⇌ H+ + NADH + 2-Oxopropanal  (cytosol)
   Genes: CP001820_1_1644 or CP001820_1_1647 or CP001820_1_180

12. Alditol:NAD+ 1-oxidoreductase, EC 1.1.1.21
   NAD + Alditol ⇌ H+ + NADH + Aldose  (cytosol)
   Genes: CP001820_1_1644 or CP001820_1_1647 or CP001820_1_180

13. Alditol:NADP+ 1-oxidoreductase, EC 1.1.1.21
   NADP + Alditol ⇌ H+ + NADPH + Aldose  (cytosol)
   Genes: CP001820_1_1644 or CP001820_1_1647 or CP001820_1_180

14. galactitol:NAD+ 1-oxidoreductase, EC 1.1.1.21
   H+ + NADH + Galactose ⇌ NAD + Dulcose  (cytosol)
   Genes: CP001820_1_1644 or CP001820_1_1647 or CP001820_1_180

15. galactitol:NADP+ 1-oxidoreductase, EC 1.1.1.21
   H+ + NADPH + Galactose ⇌ NADP + Dulcose  (cytosol)
   Genes: CP001820_1_1644 or CP001820_1_1647 or CP001820_1_180

16. galactitol:NAD+ 1-oxidoreductase, EC 1.1.1.21
   H+ + NADH + beta D-Galactose ⇌ NAD + Dulcose  (cytosol)
   Genes: CP001820_1_1644 or CP001820_1_1647 or CP001820_1_180

17. galactitol:NAD+ 1-oxidoreductase, EC 1.1.1.21
   H+ + NADH + alpha-D-Galactose ⇌ NAD + Dulcose  (cytosol)
   Genes: CP001820_1_1644 or CP001820_1_1647 or CP001820_1_180

18. galactitol:NADP+ 1-oxidoreductase, EC 1.1.1.21
   H+ + NADPH + beta D-Galactose ⇌ NADP + Dulcose  (cytosol)
   Genes: CP001820_1_1644 or CP001820_1_1647 or CP001820_1_180

19. galactitol:NADP+ 1-oxidoreductase, EC 1.1.1.21
   H+ + NADPH + alpha-D-Galactose ⇌ NADP + Dulcose  (cytosol)
   Genes: CP001820_1_1644 or CP001820_1_1647 or CP001820_1_180

20. xylitol:NADP+ oxidoreductase, EC 1.1.1.21
   NADP + Xylitol ⇌ H+ + NADPH + alpha-D-Xylose  (cytosol)
   Genes: CP001820_1_1644 or CP001820_1_1647 or CP001820_1_180

21. xylitol:NADP+ oxidoreductase, EC 1.1.1.21
   NADP + Xylitol ⇌ H+ + NADPH + beta-D-Xylose  (cytosol)
   Genes: CP001820_1_1644 or CP001820_1_1647 or CP001820_1_180

22. L-Arabitol:NAD+ 1-oxidoreductase, EC 1.1.1.21
   NAD + L-Lyxitol ⇌ H+ + NADH + beta-L-Arabinose  (cytosol)
   Genes: CP001820_1_1644 or CP001820_1_1647 or CP001820_1_180

23. L-Arabitol:NADP+ 1-oxidoreductase, EC 1.1.1.21
   NADP + L-Lyxitol ⇌ H+ + NADPH + beta-L-Arabinose  (cytosol)
   Genes: CP001820_1_1644 or CP001820_1_1647 or CP001820_1_180

24. L-Arabitol:NAD+ 1-oxidoreductase, EC 1.1.1.21
   NAD + L-Lyxitol ⇌ H+ + NADH + alpha-L-Arabinose  (cytosol)
   Genes: CP001820_1_1644 or CP001820_1_1647 or CP001820_1_180

25. L-Arabitol:NADP+ 1-oxidoreductase, EC 1.1.1.21
   NADP + L-Lyxitol ⇌ H+ + NADPH + alpha-L-Arabinose  (cytosol)
   Genes: CP001820_1_1644 or CP001820_1_1647 or CP001820_1_180

26. Propane-1,2-diol:NAD+ 1-oxidoreductase, EC 1.1.1.21
   NADP + (2S)-propane-1,2-diol ⇌ H+ + NADPH + L-Lactaldehyde  (cytosol)
   Genes: CP001820_1_1644 or CP001820_1_1647 or CP001820_1_180

27. Propane-1,2-diol:NAD+ 1-oxidoreductase, EC 1.1.1.21
   NADP + (R)-1,2-Propanediol ⇌ H+ + NADPH + D-Lactaldehyde  (cytosol)
   Genes: CP001820_1_1644 or CP001820_1_1647 or CP001820_1_180

Genes: CP001820_1_1644, CP001820_1_1774, CP001820_1_180, CP001820_1_1647

Subsystem: methylglyoxal degradation III